Pantoea.dispersa_29_model (LanCong07/maize): Glycerophospholipid metabolism
Organism: Pantoea dispersa
12 reactions and 1 gene.
The model file names no subsystems; reactions are grouped by the subsystem or pathway that their identifiers have in BiGG, VMH, KEGG or MetaCyc, so a group may be only a fragment of its pathway.

- 2-dodecanoyl-sn-glycerol 3-phosphate + H2O => Dodecanoate (n-C12:0) + Glycerol 3-phosphate + 2 H+ in the cytosol. Lysophospholipase L2 (2-acylglycerophosphotidate, n-C12:0) (EC 3.1.1.5), no gene assigned.
- Dodecanoyl-ACP (n-C12:0ACP) + Glycerol 3-phosphate => 1-dodecanoyl-sn-glycerol 3-phosphate + Acyl carrier protein in the cytosol. Glycerol-3-phosphate acyltransferase (C12:0) (EC 2.3.1.15), encoded by bin1_fa_15.
- 1-dodecanoyl-sn-glycerol 3-phosphate + Dodecanoyl-ACP (n-C12:0ACP) => Acyl carrier protein + 1,2-didodecanoyl-sn-glycerol 3-phosphate in the cytosol. 1-tetradecanoyl-sn-glycerol 3-phosphate O-acyltransferase (n-C12:0) (EC 2.3.1.51), no gene assigned.
- Glycerol 3-phosphate + Cis-tetradec-7-enoyl-[acyl-carrier protein] (n-C14:1) => 1-tetradec-7-enoyl-sn-glycerol 3-phosphate + Acyl carrier protein in the cytosol. Glycerol-3-phosphate acyltransferase (C14:1) (EC 2.3.1.15), encoded by bin1_fa_15.
- 1-tetradec-7-enoyl-sn-glycerol 3-phosphate + Cis-tetradec-7-enoyl-[acyl-carrier protein] (n-C14:1) => Acyl carrier protein + 1,2-ditetradec-7-enoyl-sn-glycerol 3-phosphate in the cytosol. 1-tetradec-7-enoyl-sn-glycerol 3-phosphate O-acyltransferase (n-C14:1) (EC 2.3.1.51), no gene assigned.
- Glycerol 3-phosphate + Cis-hexadec-9-enoyl-[acyl-carrier protein] (n-C16:1) => 1-hexadec-9-enoyl-sn-glycerol 3-phosphate + Acyl carrier protein in the cytosol. Glycerol-3-phosphate acyltransferase (C16:1) (EC 2.3.1.15), encoded by bin1_fa_15.
- 1-hexadec-9-enoyl-sn-glycerol 3-phosphate + Cis-hexadec-9-enoyl-[acyl-carrier protein] (n-C16:1) => Acyl carrier protein + 1,2-dihexadec-9-enoyl-sn-glycerol 3-phosphate in the cytosol. 1-hexadec-7-enoyl-sn-glycerol 3-phosphate O-acyltransferase (n-C16:1) (EC 2.3.1.51), no gene assigned.
- 2-tetradec-7-enoyl-sn-glycerol 3-phosphate + H2O => Glycerol 3-phosphate + 2 H+ + Tetradecenoate (n-C14:1) in the cytosol. Lysophospholipase L2 (2-acylglycerophosphotidate, n-C14:1) (EC 3.1.1.5), no gene assigned.
- 2-hexadec-9-enoyl-sn-glycerol 3-phosphate + H2O => Glycerol 3-phosphate + 2 H+ + Hexadecenoate (n-C16:1) in the cytosol. Lysophospholipase L2 (2-acylglycerophosphotidate, n-C16:1), no gene assigned.
- H2O + 1,2-didodecanoyl-sn-glycerol 3-phosphate => 2-dodecanoyl-sn-glycerol 3-phosphate + Dodecanoate (n-C12:0) in the periplasm. Phospholipase A1 (phosphatidate, n-C12:0) (periplasm) (EC 3.1.1.32), no gene assigned.
- H2O + 1,2-ditetradec-7-enoyl-sn-glycerol 3-phosphate => 2-tetradec-7-enoyl-sn-glycerol 3-phosphate + Tetradecenoate (n-C14:1) in the periplasm. Phospholipase A1 (phosphatidate, n-C14:1) (periplasm) (EC 3.1.1.32), no gene assigned.
- H2O + 1,2-dihexadec-9-enoyl-sn-glycerol 3-phosphate => 2-hexadec-9-enoyl-sn-glycerol 3-phosphate + Hexadecenoate (n-C16:1) in the periplasm. Phospholipase A1 (phosphatidate, n-C16:1) (periplasm), no gene assigned.